L-lysine biosynthesis V in an organism or community that the file does not name
Subsystem of Generated by homology with MetaCyc database (JunGeng/Microbiota-D3), a genome-scale metabolic model of an organism or community that the file does not name. It holds 3 reactions and 5 genes.

1. [LysW]-L-L-2-aminoadipate 6-kinase;[LysW]-L-2aminoadipate 6-kinase;[LysW]-L-2-aminoadipate 6-kinase (RXN-5182)
   ATP + C-terminal-L-glutamyl-gamma-L-alpha-aminoadipate(3-) => ADP + C-terminal-L-glutamyl-gamma-L-alpha-aminoadipate 6-phosphate(4-)  (system)
   Genes: WP_002568455.1

2. [LysW]-L-2-aminoadipate 6-phosphate reductase (RXN-5183)
   C-terminal-L-glutamyl-gamma-L-alpha-aminoadipate 6-phosphate(4-) + NADPH + H+ => C-terminal-L-glutamyl-gamma-L-alpha-aminoadipate semialdehyde(2-) + NADP+ + phosphate  (system)
   Genes: WP_002575802.1

3. 2-aminoadipatee:2-oxoglutarate aminotransferase;2-aminoadipate-2-oxoglutarate aminotransferase;L-2-aminoadipate aminotransferase;alpha-aminoadipate aminotransferase (2-AMINOADIPATE-AMINOTRANSFERASE-RXN), EC 2.6.1.39
   2-oxoglutarate + L-2-aminoadipate <=> 2-oxoadipate + L-glutamate  (system)
   Genes: WP_002576000.1 or WP_002576023.1 or WP_002578166.1